Lactobacillus sp. HMSC17G08 (Tjmoutinho/Lactobacillus): genome-scale metabolic model of Lactobacillus sp. HMSC17G08
File 1581051.3.xml in the GitHub repository Tjmoutinho/Lactobacillus.

The model has 1120 reactions, 1167 metabolites and 605 genes. Metabolites by compartment: cytosol 1062, extracellular 105.
The model file names no subsystems; reactions are grouped by the subsystem or pathway that their identifiers have in BiGG, VMH, KEGG or MetaCyc, so a group may be only a fragment of its pathway.

Subsystems (reactions, genes):
- Reactions with no subsystem: 297, 217
- Transport: 112, 106
- Exchange and demand reactions: 106, 0
- Purine metabolism: 52, 39
- Pyrimidine metabolism: 45, 38
- Glycolysis / Gluconeogenesis: 23, 31
- Glycine, serine and threonine metabolism: 20, 22
- Pentose phosphate pathway: 18, 26
- Pentose and glucuronate interconversions: 17, 17
- Galactose metabolism: 15, 25
- Histidine metabolism: 15, 15
- Amino sugar and nucleotide sugar metabolism: 15, 17
- Porphyrin and chlorophyll metabolism: 14, 3
- Starch and sucrose metabolism: 12, 12
- Arginine and proline metabolism: 12, 8
- Alanine, aspartate and glutamate metabolism: 12, 13
- Fatty acid biosynthesis: 12, 5
- One carbon pool by folate: 11, 7
- Pantothenate and CoA biosynthesis: 10, 6
- Glycerophospholipid metabolism: 10, 9
- Pyruvate metabolism: 10, 19
- Fructose and mannose metabolism: 10, 19
- Nicotinate and nicotinamide metabolism: 10, 9
- Terpenoid backbone biosynthesis: 9, 10
- Cysteine and methionine metabolism: 9, 12
- Streptomycin biosynthesis: 8, 9
- Lysine biosynthesis: 8, 6
- Propanoate metabolism: 8, 11
- Glyoxylate and dicarboxylate metabolism: 8, 10
- Peptidoglycan biosynthesis: 7, 5
- Thiamine metabolism: 7, 8
- Naphthalene degradation: 7, 3
- Ubiquinone and other terpenoid-quinone biosynthesis: 7, 6
- Primary bile acid biosynthesis: 6, 2
- Vitamin B6 metabolism: 6, 4
- Phenylalanine, tyrosine and tryptophan biosynthesis: 6, 7
- Fatty acid elongation: 6, 1
- Inositol phosphate metabolism: 6, 7
- Anthocyanin biosynthesis: 6, 1
- Glutathione metabolism: 5, 6
- Sphingolipid metabolism: 4, 3
- Atrazine degradation: 4, 2
- Retinol metabolism: 4, 3
- Valine, leucine and isoleucine degradation: 4, 2
- Folate biosynthesis: 4, 2
- Tryptophan metabolism: 4, 3
- Methane metabolism: 3, 8
- Phenylalanine metabolism: 3, 6
- Citrate cycle (TCA cycle): 3, 2
- Glycerolipid metabolism: 3, 5
- Ascorbate and aldarate metabolism: 3, 4
- Taurine and hypotaurine metabolism: 3, 4
- Geraniol degradation: 3, 1
- Riboflavin metabolism: 3, 2
- Carbon fixation in photosynthetic organisms: 3, 6
- Chloroalkane and chloroalkene degradation: 3, 3
- Drug metabolism - cytochrome P450: 3, 2
- Butanoate metabolism: 3, 3
- D-Glutamine and D-glutamate metabolism: 3, 3
- Limonene and pinene degradation: 2, 1
- glycerol-3-phosphate to cytochrome bo oxidase electron transfer: 2, 1
- beta-Alanine metabolism: 2, 3
- Fatty Acid Degradation: 2, 3
- Steroid biosynthesis: 2, 1
- Arachidonic acid metabolism: 2, 1
- Ether lipid metabolism: 2, 1
- Polycyclic aromatic hydrocarbon degradation: 2, 1
- Lysine degradation: 2, 1
- D-Alanine metabolism: 2, 2
- Carotenoid biosynthesis: 2, 2
- Glycosphingolipid biosynthesis - ganglio series: 2, 2
- Benzoate degradation: 2, 2
- long-chain fatty acid activation: 2, 1
- Drug metabolism - other enzymes: 2, 2
- Tyrosine metabolism: 2, 4
- glycine betaine biosynthesis IV (from glycine): 2, 0
- superpathway of chorismate metabolism: 2, 0
- S-adenosyl-L-methionine cycle I: 1, 1
- superpathway of purines degradation in plants: 1, 1
- superpathway of (Kdo)2-lipid A biosynthesis: 1, 1
- (aminomethyl)phosphonate degradation: 1, 1
- Phosphonate and phosphinate metabolism: 1, 1
- 2-deoxy-D-glucose 6-phosphate degradation: 1, 1
- pyruvate fermentation to opines: 1, 1
- fructan biosynthesis: 1, 2
- glycerol degradation I: 1, 2
- citrate lyase activation: 1, 1
- Clavulanic acid biosynthesis: 1, 1
- Aminobenzoate degradation: 1, 1
- Synthesis and degradation of ketone bodies: 1, 1
- Lipoic acid metabolism: 1, 1
- succinoglycan biosynthesis: 1, 2
- Selenocompound metabolism: 1, 2
- Flavone and flavonol biosynthesis: 1, 1
- rubber biosynthesis: 1, 1
- Nitrogen metabolism: 1, 1
- sophoraflavanone G biosynthesis: 1, 1
- glycerol degradation V: 1, 3
- heterolactic fermentation: 1, 2
- ATP biosynthesis: 1, 5
- Lipopolysaccharide biosynthesis: 1, 1
- superpathway of methylglyoxal degradation: 1, 2
- aerobic respiration I (cytochrome c): 1, 1
- dibenzothiophene desulfurization: 1, 2
- lactose degradation II: 1, 1
- Cyanoamino acid metabolism: 1, 1
- ophiobolin F biosynthesis: 1, 3
- Metabolism of xenobiotics by cytochrome P450: 1, 2
- vicianin bioactivation: 1, 2
- L-lysine biosynthesis V: 1, 1
- superpathway of cytosolic glycolysis (plants), pyruvate dehydrogenase and TCA cycle: 1, 1
- Styrene degradation: 1, 1
- C5-Branched dibasic acid metabolism: 1, 1
- sedoheptulose bisphosphate bypass: 1, 2
- pentose phosphate pathway (oxidative branch) I: 1, 1
- 2'-deoxymugineic acid phytosiderophore biosynthesis: 1, 1
- superpathway of pentose and pentitol degradation: 1, 1
- enterobacterial common antigen biosynthesis: 1, 0
- L-isoleucine degradation I: 1, 0
- L-leucine degradation I: 1, 0
- poly(ribitol phosphate) wall teichoic acid biosynthesis I (B. subtilis): 1, 0

Biomass reaction GramPositiveBiomass auto biomass: 41.2914 ATP + 0.00793966 NAD + 0.00793966 NADP + 0.00793966 CoA + 0.00793966 FAD + 0.00793966 Pyridoxal phosphate + 0.00793966 S-Adenosyl-L-methionine + 0.261005 L-Glutamate + 0.00793966 Heme + 0.00793966 Mn2+ + 0.409331 Glycine + 0.00793966 Zn2+ + 0.267561 L-Alanine + 0.0424026 GTP + 0.323695 L-Lysine + 0.148326 L-Aspartate + 0.00793966 GSH + 0.00793966 Sulfate + 0.193398 L-Arginine + 0.0261242 CTP + 0.261005 L-Glutamine + 0.216753 L-Serine + 0.00793966 TPP + 0.00793966 Cu2+ + 0.113498 L-Methionine + 0.0282247 UTP + 0.00793966 Ca2+ + 0.0544956 L-Tryptophan + 0.176189 L-Phenylalanine + 41.257 H+ + 0.11104 L-Tyrosine + 0.056954 L-Cysteine + 0.00793966 Tetrahydrofolate + 0.00793966 Cl- + 0.34746 L-Leucine + 0.0143348 dATP + 0.00793966 Putrescine + 0.0819482 L-Histidine + 0.161028 L-Proline + 0.148326 L-Asparagine + 0.00793966 Co2+ + 0.307716 L-Valine + 0.186842 L-Threonine + 0.00793966 Calomide + 0.00793966 10-Formyltetrahydrofolate + 0.00793966 K+ + 0.00793966 Riboflavin + 0.0125396 dGTP + 0.00793966 Mg + 0.00793966 Spermidine + 0.270429 L-Isoleucine + 0.00793966 5-Methyltetrahydrofolate + 0.0125396 dCTP + 0.0143348 TTP + 0.00793966 Siroheme + 0.00180606 Bactoprenyl diphosphate + 0.00793966 Fe2+ + 0.00793966 fe3 + 0.00180606 tcam + 0.00793966 ACP + 0.00793966 2-Demethylmenaquinone 8 + 0.00793966 Menaquinone 8 + 0.00858713 phosphatidylethanolamine dioctadecanoyl + 0.00858713 Phosphatidylglycerol dioctadecanoyl + 0.00793966 Ubiquinone-8 + 0.00180606 Peptidoglycan polymer (n subunits) + 0.00180606 glycerol teichoic acid (n=45), linked, unsubstituted + 0.00180606 glycerol teichoic acid (n=45), linked, D-ala substituted + 0.00180606 glycerol teichoic acid (n=45), linked, glucose substituted + 0.00858713 Diisoheptadecanoylphosphatidylethanolamine + 0.00858713 Dianteisoheptadecanoylphosphatidylethanolamine + 0.00858713 Diisoheptadecanoylphosphatidylglycerol + 0.00858713 Dianteisoheptadecanoylphosphatidylglycerol + 0.00180606 Stearoyllipoteichoic acid (n=24), linked, unsubstituted + 0.00180606 Isoheptadecanoyllipoteichoic acid (n=24), linked, unsubstituted + 0.00180606 Anteisoheptadecanoyllipoteichoic acid (n=24), linked, unsubstituted + 0.00180606 Stearoyllipoteichoic acid (n=24), linked, glucose substituted + 0.00180606 Isoheptadecanoyllipoteichoic acid (n=24), linked, glucose substituted + 0.00180606 Anteisoheptadecanoyllipoteichoic acid (n=24), linked, glucose substituted + 0.00180606 Stearoyllipoteichoic acid (n=24), linked, N-acetyl-D-glucosamine + 0.00180606 Isoheptadecanoyllipoteichoic acid (n=24), linked, N-acetyl-D-glucosamine + 0.00180606 Anteisoheptadecanoyllipoteichoic acid (n=24), linked, N-acetyl-D-glucosamine + 0.00180606 Stearoyllipoteichoic acid (n=24), linked, D-alanine substituted + 0.00180606 Isoheptadecanoyllipoteichoic acid (n=24), linked, D-alanine substituted + 0.00180606 Anteisoheptadecanoyllipoteichoic acid (n=24), linked, D-alanine substituted + 0.00858713 Stearoylcardiolipin (B. subtilis) + 0.00858713 Isoheptadecanoylcardiolipin (B. subtilis) + 0.00858713 Anteisoheptadecanoylcardiolipin (B. subtilis) + Protein biosynthesis + DNA replication + RNA transcription => 45.354 H2O + 41.257 ADP + 41.2491 Phosphate + 0.184895 PPi + 0.00793966 Dimethylbenzimidazole + 0.00793966 Cobinamide + Biomass + 0.00793966 apo-ACP + 0.00722423 Peptidoglycan polymer (n-1 subunits)